KBase model GCF_000230275.1: Biotin metabolism
Organism: Acidaminococcus intestini RyC-MR95
3 reactions and 3 genes.
The model file names no subsystems; reactions are grouped by the subsystem or pathway that their identifiers have in BiGG, VMH, KEGG or MetaCyc, so a group may be only a fragment of its pathway.

1. 6-Carboxyhexanoyl-CoA:L-alanine C-carboxyhexanoyltransferase (decarboxylating), EC 2.3.1.47
   L-Alanine + H+ + Pimeloyl-CoA → CoA + CO2 + 8-Amino-7-oxononanoate  (cytosol)
   Genes: ACIN_RS11800

2. S-Adenosyl-L-methionine:8-amino-7-oxononanoate aminotransferase, EC 2.6.1.62
   S-Adenosyl-L-methionine + 8-Amino-7-oxononanoate ⇌ 7-8-Diaminononanoate + S-Adenosyl-4-methylthio-2-oxobutanoate  (cytosol)
   Genes: ACIN_RS00720

3. 7,8-Diaminononanoate:carbon-dioxide cyclo-ligase, EC 6.3.3.3
   ATP + CO2 + 7-8-Diaminononanoate → ADP + Phosphate + 3 H+ + Dethiobiotin  (cytosol)
   Genes: ACIN_RS00715